One subsystem of Path2Models BMID000000140465, a genome-scale metabolic model of Aggregatibacter aphrophilus (strain NJ8700): 6 reactions and 12 genes.
The model assigns no subsystems; reactions are grouped by the KEGG pathway of their KEGG reaction, so a group may be only a fragment of its pathway. Arrows are two-way because the pipeline did not curate directions.

- D-xylulose 5-phosphate(2-) <-> D-ribulose 5-phosphate(2-) in the intracellular. D-Ribulose-5-phosphate 3-epimerase (EC 5.1.3.1), encoded by NT05HA_1949 or MetaCyc_GHVL_1912_MONOMER. KEGG R01529.
- D-xylulose 5-phosphate(2-) <-> L-ribulose 5-phosphate(2-) in the intracellular. L-ribulose-5-phosphate 4-epimerase (EC 5.1.3.4), encoded by NT05HA_1243 or MetaCyc_GHVL_1209_MONOMER. KEGG R05850.
- L-xylulose 5-phosphate(2-) <-> L-ribulose 5-phosphate(2-) in the intracellular. L-ribulose-5-phosphate 3-epimerase (EC 5.-.-.-, 5.1.3.1, 5.1.3.22), encoded by NT05HA_1244 or MetaCyc_GHVL_1210_MONOMER. KEGG R03244.
- H(+) + diphosphate(3-) + UDP-D-glucose(2-) <-> H(+) + UTP (3-) + alpha-D-glucose 1-phosphate(2-) in the intracellular. UTP:alpha-D-glucose-1-phosphate uridylyltransferase (EC 2.7.7.9), encoded by NT05HA_1786 or MetaCyc_GHVL_1749_MONOMER. KEGG R00289.
- H2O + UDP-D-glucose(2-) + 2 NAD(+) <-> 3 H(+) + 2 NADH(2-) + UDP-alpha-D-glucuronate(3-) in the intracellular. UDP-glucose:NAD+ 6-oxidoreductase (EC 1.1.1.22), encoded by NT05HA_1457 or MetaCyc_GHVL_1421_MONOMER. KEGG R00286.
- H(+) + 3-dehydro-L-gulonate 6-phosphate <-> L-xylulose 5-phosphate(2-) + CO(2) in the intracellular. 3-dehydro-L-gulonate-6-phosphate carboxy-lyase (EC 4.1.1.85), encoded by NT05HA_1249 or MetaCyc_GHVL_1215_MONOMER. KEGG R07125.

Genes: NT05HA_1949, MetaCyc_GHVL_1912_MONOMER, NT05HA_1243, MetaCyc_GHVL_1209_MONOMER, NT05HA_1244, MetaCyc_GHVL_1210_MONOMER, NT05HA_1786, MetaCyc_GHVL_1749_MONOMER, NT05HA_1457, MetaCyc_GHVL_1421_MONOMER, NT05HA_1249, MetaCyc_GHVL_1215_MONOMER

Subsystem: Pentose and glucuronate interconversions